One subsystem of Gut microbiome atlas model msp_1259c, a genome-scale metabolic model of Clostridiales bacterium S5-A14a (metagenomic species pangenome msp_1259c): 4 reactions.
The model file names no subsystems; reactions are grouped by the subsystem or pathway that their identifiers have in BiGG, VMH, KEGG or MetaCyc, so a group may be only a fragment of its pathway.

1. Formate:NADP+ oxidoreductase, EC 1.2.1.43
   NADP + Formate => NADPH + CO2  (cytosol)

2. ATP:D-fructose-6-phosphate 1-phosphotransferase, EC 2.7.1.11
   ATP + D-fructose-6-phosphate => ADP + D-fructose-1,6-bisphosphate  (cytosol)

3. D-Fructose-1,6-bisphosphate 1-phosphohydrolase, EC 3.1.3.11
   H2O + D-fructose-1,6-bisphosphate => Phosphate + H+ + D-fructose-6-phosphate  (cytosol)

4. D-Fructose-1,6-bisphosphate D-glyceraldehyde-3-phosphate-lyase, EC 4.1.2.13
   D-fructose-1,6-bisphosphate <=> Glycerone-phosphate + Glyceraldehyde3-phosphate  (cytosol)

Subsystem: Methane metabolism